# De Novo Triacylglycerol Biosynthesis TG(19:0/i-20:0/i-22:0) (SMP0101710, PW102750)

Organism: Mus musculus
Category: Metabolic
Propagated by homology from PW034414

## Summary
A triglyceride (TG, triacylglycerol, TAG, or triacylglyceride) is an ester derived from glycerol and three fatty acids. Triglycerides are the main constituents of body fat in humans and other animals, as well as vegetable fat. They are also present in the blood to enable the bidirectional transference of adipose fat and blood glucose from the liver, and are a major component of human skin oils (Wikipedia). De novo biosynthesis of triglycerides is also known as the phosphatidic acid pathway, and it is mainly associated with the liver and adipose tissue. All membrane-localized enzymes are coloured dark green in the image. First, dihydroxyacetone phosphate (or glycerone phosphate) from glycolysis is used by the cytosolic enzyme glycerol-3-phosphate dehydrogenase [NAD(+)] to synthesize sn-glycerol 3-phosphate. Second, the mitochondrial outer membrane enzyme glycerol-3-phosphate acyltransferase esterifies an acyl-group to the sn-1 position of sn-glycerol 3-phosphate to form 1-acyl-sn-glycerol 3-phosphate (lysophosphatidic acid or LPA). The next three steps are localized to the endoplasmic reticulum membrane. The enzyme 1-acyl-sn-glycerol-3-phosphate acyltransferase converts LPA into phosphatidic acid (1,2-diacyl-sn-glycerol 3-phosphate) by esterifying an acyl-group to the sn-2 position of the glycerol backbone. Next, magnesium-dependent phosphatidate phosphatase catalyzes the conversion of phosphatidic acid into diacylglycerol. Last, the enzyme diacylglycerol O-acyltransferase synthesizes triacylglycerol from diacylglycerol and a fatty acyl-CoA.

## Steps
1. NADH + Dihydroxyacetone phosphate + Hydrogen Ion => NAD + Glycerol 3-phosphate; enzyme: Glycerol-3-phosphate dehydrogenase [NAD(+)], cytoplasmic (Gpd1)
2. Nonadecanoyl-CoA + Glycerol 3-phosphate => Coenzyme A + LPA(19:0/0:0); enzyme: Glycerol-3-phosphate acyltransferase 1, mitochondrial (Gpam)
3. Transport: LPA(19:0/0:0) [Mitochondrial Outer Membrane] => LPA(19:0/0:0) [Endoplasmic Reticulum Membrane]
4. Isoeicosanoyl-CoA + LPA(19:0/0:0) => Coenzyme A + PA(19:0/i-20:0); enzyme: 1-acyl-sn-glycerol-3-phosphate acyltransferase beta (Agpat2)
5. Water + PA(19:0/i-20:0) => DG(19:0/i-20:0/0:0) + Phosphate; enzyme: Phosphatidate phosphatase LPIN1 (Lpin1)
6. DG(19:0/i-20:0/0:0) + Isodocosanoyl-CoA => Coenzyme A + TG(19:0/i-20:0/i-22:0); enzyme: Diacylglycerol O-acyltransferase 1 (Dgat1)

## Linked pathways
Glycolysis via Dihydroxyacetone phosphate

## Proteins
Diacylglycerol O-acyltransferase 1 (Dgat1, Q9Z2A7); Glycerol-3-phosphate acyltransferase 1, mitochondrial (Gpam, Q61586); Phosphatidate phosphatase LPIN1 (Lpin1, Q91ZP3); 1-acyl-sn-glycerol-3-phosphate acyltransferase beta (Agpat2, Q8K3K7); Glycerol-3-phosphate dehydrogenase [NAD(+)], cytoplasmic (Gpd1, P13707)

## Metabolites
Coenzyme A; DG(19:0/i-20:0/0:0); Dihydroxyacetone phosphate; Glycerol 3-phosphate; Hydrogen Ion; Isodocosanoyl-CoA; Isoeicosanoyl-CoA; LPA(19:0/0:0); NAD; NADH; Nonadecanoyl-CoA; PA(19:0/i-20:0); Phosphate; TG(19:0/i-20:0/i-22:0); Water

## References
PMID 8944226